One subsystem of AGORA 1.03 Prevotella disiens FB035-09AN, a genome-scale metabolic model of Prevotella disiens FB035-09AN: 29 reactions and 21 genes.

reaction | equation | compartment | EC | gene rule | PMID
4-amino-4-deoxychorismate synthase | chorismate + L-glutamine -> 4-amino-4-deoxychorismate + L-glutamate(1-) | cytosol | 2.6.1.85 | 866771.4.peg.101 or 866771.4.peg.1891 | -
4-aminobenzoate synthase | 4-amino-4-deoxychorismate -> 4-Aminobenzoate + proton + pyruvate | cytosol | 4.1.3.38 | 866771.4.peg.101 or 866771.4.peg.1891 | -
dihydropteroate synthase | 2-Amino-4-hydroxy-6-hydroxymethyl-7,8-dihydropteridine + 4-Aminobenzoate -> Dihydropteroate + Water | cytosol | - | g.3459.peg.904 | -
dihydrofolate synthase | ATP + Dihydropteroate + L-glutamate(1-) -> ADP + 7,8-Dihydrofolate + proton + hydrogenphosphate | cytosol | 6.3.2.12, 6.3.2.17 | 866771.4.peg.211 | -
dihydrofolate reductase | 7,8-Dihydrofolate + Nicotinamide adenine dinucleotide phosphate <-> Folate + Nicotinamide adenine dinucleotide phosphate - reduced | cytosol | - | g.3459.peg.59 | -
Dihydrofolate Reductase | 7,8-Dihydrofolate + proton + Nicotinamide adenine dinucleotide phosphate - reduced <-> Nicotinamide adenine dinucleotide phosphate + 5,6,7,8-Tetrahydrofolate | cytosol | 1.5.1.3 | 866771.4.peg.1833 | -
Folylpolyglutamate Synthetase | ATP + 4 L-glutamate(1-) + 5,6,7,8-Tetrahydrofolate -> pentaglutamyl folate (THF) + ADP + 3 Water + proton + hydrogenphosphate | cytosol | - | 866771.4.peg.211 | -
TetrahydrofolateL-glutamate gamma-ligase (ADP-forming) | ATP + L-glutamate(1-) + 5,6,7,8-Tetrahydrofolate -> ADP + proton + hydrogenphosphate + Tetrahydrofolyl-[Glu](2) | cytosol | 6.3.2.17 | (g.3459.peg.1675) and (g.3459.peg.1675) | -
Formate-Tetrahydrofolate Ligase | ATP + Formate + 5,6,7,8-Tetrahydrofolate -> 10-Formyltetrahydrofolate + ADP + hydrogenphosphate | cytosol | - | g.3459.peg.474 | -
Folylpolyglutamate Synthetase (10Fthf) | 10-Formyltetrahydrofolate + ATP + 4 L-glutamate(1-) -> 10-formyltetrahydrofolate-[Glu](5) + ADP + 3 Water + proton + hydrogenphosphate | cytosol | - | (g.3459.peg.1675) and (g.3459.peg.1675) | -
Methenyltetrahydrofolate Cyclohydrolase | Water + 5,10-Methenyltetrahydrofolate <-> 10-Formyltetrahydrofolate + proton | cytosol | 1.5.1.15, 3.5.4.9 | ((g.3459.peg.474)) or ((g.3459.peg.919) and (g.3459.peg.919)) | -
Glutamate formiminotransferase (EC 2.1.2.5) @ Glutamate formyltransferase | 5-Formiminotetrahydrofolate + L-glutamate(1-) <-> N-Formimidoyl-L-glutamate + proton + 5,6,7,8-Tetrahydrofolate | cytosol | - | ((g.3459.peg.1228)) or ((g.3459.peg.1277)) | -
Glycine Cleavage System | Glycine + Nicotinamide adenine dinucleotide + 5,6,7,8-Tetrahydrofolate -> carbon dioxide + 5,10-Methylenetetrahydrofolate + Nicotinamide adenine dinucleotide - reduced + Ammonium | cytosol | 1.4.4.2, 1.8.1.4, 2.1.2.10 | g.3459.peg.1880 | -
Methylenetetrahydrofolate Dehydrogenase (NADP) | 5,10-Methylenetetrahydrofolate + Nicotinamide adenine dinucleotide phosphate <-> 5,10-Methenyltetrahydrofolate + Nicotinamide adenine dinucleotide phosphate - reduced | cytosol | 1.5.1.5 | (g.3459.peg.919) and (g.3459.peg.919) | -
aminomethyltransferase | 5-formyltetrahydrofolate(2-) + proton <-> Water + 5,10-Methenyltetrahydrofolate | cytosol | - | g.3459.peg.1880 | -
5-Methyltetrahydrofolate:NAD+ Oxidoreductase / Ec:1.5.1.20 | 5-Methyltetrahydrofolate + Nicotinamide adenine dinucleotide <-> 2 proton + 5,10-Methylenetetrahydrofolate + Nicotinamide adenine dinucleotide - reduced | cytosol | - | unknown gene | -
dihydropteroate synthase | 4-Aminobenzoate + 6-hydroxymethyl-dihydropterin pyrophosphate -> Dihydropteroate + Diphosphate | cytosol | 2.5.1.15 | 866771.4.peg.1247 | -
dihydropteroate synthase | 2-Amino-4-hydroxy-6-hydroxymethyl-7,8-dihydropteridine diphosphate + 4-Aminobenzoate -> Dihydropteroate + Diphosphate | cytosol | 2.5.1.15 | g.3459.peg.904 | -
alkaline phosphatase (Dihydroneopterin) | 7,8-dihydroneopterin 3-triphosphate(4-) + 3 Water -> Dihydroneopterin + 2 proton + 3 hydrogenphosphate | cytosol | 3.1.3.1 | g.3459.peg.1152 | -
dihydroneopterin aldolase | Dihydroneopterin -> 2-Amino-4-hydroxy-6-hydroxymethyl-7,8-dihydropteridine + glycolaldehyde | cytosol | - | g.3459.peg.2319 | -
2-amino-4-hydroxy-6-hydroxymethyldihydropteridine diphosphokinase | 2-Amino-4-hydroxy-6-hydroxymethyl-7,8-dihydropteridine + ATP -> 2-Amino-4-hydroxy-6-hydroxymethyl-7,8-dihydropteridine diphosphate + AMP + proton | cytosol | - | g.3459.peg.2596 | -
dihydroneopterin aldolase | Dihydroneopterin -> 6-hydroxymethyl dihydropterin + glycolaldehyde | cytosol | - | 866771.4.peg.616 | -
6-hydroxymethyl-dihydropterin pyrophosphokinase | 6-hydroxymethyl dihydropterin + ATP -> 6-hydroxymethyl-dihydropterin pyrophosphate + AMP + proton | cytosol | 2.7.6.3 | 866771.4.peg.597 | -
Meso-diaminopimelate D-dehydrogenase | meso-2,6-Diaminoheptanedioate + Water + Nicotinamide adenine dinucleotide phosphate <-> proton + L-2-Amino-6-oxopimelate + Nicotinamide adenine dinucleotide phosphate - reduced + Ammonium | cytosol | - | g.3459.peg.227 | -
5-Formethyltetrahydrofolate Cyclo-Ligase | 5-formyltetrahydrofolate(2-) + ATP -> ADP + 5,10-Methenyltetrahydrofolate + hydrogenphosphate | cytosol | 6.3.3.2 | g.3459.peg.98 | -
GTP 7, 8-8, 9-Dihydrolase | GTP + Water -> Formamidopyrimidine nucleoside triphosphate | cytosol | 3.5.4.16 | g.3459.peg.66 | -
Formamidopyrimidine Nucleoside Triphosphate 7, 8-8, 9-Dihydrolase | Formamidopyrimidine nucleoside triphosphate + Water -> 2,5-Diaminopyrimidine nucleoside triphosphate + Formate + proton | cytosol | 3.5.4.16 | g.3459.peg.66 | -
GTP 7, 8-8, 9-Dihydrolase | 2,5-Diaminopyrimidine nucleoside triphosphate -> 2,5-Diamino-6-(5-triphosphoryl-3,4-trihydroxy-2-oxopentyl)- amino-4-oxopyrimidine | cytosol | 3.5.4.16 | g.3459.peg.66 | -
2-Amino-4-Hydroxy-6- (Erythro-1, 2, 3-Trihydroxypropyl) Dihydropteridine Triphosphate 7, 8-8, 9-Dihydrolase | 7,8-dihydroneopterin 3-triphosphate(4-) + Water -> 2,5-Diamino-6-(5-triphosphoryl-3,4-trihydroxy-2-oxopentyl)- amino-4-oxopyrimidine | cytosol | 3.5.4.16 | g.3459.peg.66 | -

Subsystem: Folate metabolism